Central Metabolism in an organism or community that the file does not name
Subsystem of GCF_000349945.1 (allons42/eBiota), a genome-scale metabolic model of an organism or community that the file does not name. It holds 4 reactions and 8 genes.
The model file names no subsystems; reactions are grouped by the subsystem or pathway that their identifiers have in BiGG, VMH, KEGG or MetaCyc, so a group may be only a fragment of its pathway.

1. Glycerol-3-phosphate dehydrogenase (FAD) (G3PD), EC 1.1.99.5
   FAD + Glycerol 3-phosphate -> Dihydroxyacetone phosphate + FADH2  (cytosol)
   Genes: WP_015434843.1

2. Isobutyryl-CoA mutase (IBTMr), EC 5.4.99.13
   Butanoyl-CoA <-> Isobutyryl-CoA  (cytosol)
   Genes: WP_015437623.1

3. 3-oxoacid CoA-transferase (Succinyl-CoA: acetoacetate) (OCOAT1), EC 2.8.3.5
   Acetoacetate + Succinyl-CoA -> Acetoacetyl-CoA + Succinate  (cytosol)
   Genes: WP_015436771.1 or WP_015436772.1 or WP_015437747.1 or (WP_015434223.1 and WP_015436772.1) or (WP_015436771.1 and WP_015436772.1)

4. Ribulose-bisphosphate carboxylase (RBPC), EC 4.1.1.39
   CO2 + H2O + D-Ribulose 1,5-bisphosphate -> 2 3-Phospho-D-glycerate + 2 H+  (cytosol)
   Genes: WP_015451887.1 and WP_015451888.1

Genes: WP_015434843.1, WP_015437623.1, WP_015436771.1, WP_015436772.1, WP_015437747.1, WP_015434223.1, WP_015451887.1, WP_015451888.1